3,4,6-trichlorocatechol degradation in an organism or community that the file does not name
Subsystem of BH (cumbof/muODE), a genome-scale metabolic model of an organism or community that the file does not name. It holds 3 reactions and 1 gene.

reaction | equation | compartment | EC | gene rule | PMID
3-oxoadipate:NAD+ oxidoreductase | H+ + NADH + Maleylacetate -> NAD + 3-Oxoadipate | cytosol | 1.3.1.32 | CP136423_1_3212 | -
3-oxoadipate:NADP+ oxidoreductase | H+ + NADPH + Maleylacetate -> NADP + 3-Oxoadipate | cytosol | 1.3.1.32 | CP136423_1_3212 | -
maleylacetate reductase | H+ + NADH + 5-Methylmaleylacetate -> NAD + 2-Methyl-3-oxoadipate | cytosol | 1.3.1.32 | CP136423_1_3212 | -